One subsystem of Path2Models BMID000000142218, a genome-scale metabolic model of Streptococcus pneumoniae SPN994038: 13 reactions and 17 genes.
The model assigns no subsystems; reactions are grouped by the KEGG pathway of their KEGG reaction, so a group may be only a fragment of its pathway. Arrows are two-way because the pipeline did not curate directions.

1. D-fructose-1,6-bisphosphate D-glyceraldehyde-3-phosphate-lyase (glycerone-phosphate-forming), EC 4.1.2.13
   D-fructofuranose 1,6-bisphosphate(4-) <-> D-glyceraldehyde 3-phosphate + glycerone phosphate  (intracellular)
   Genes: SPN994038_05430
   KEGG R01068, R01070

2. 2-Phospho-D-glycerate 2,3-phosphomutase, EC 5.4.2.1, 5.4.2.4
   3-phospho-D-glycerate <-> 2-phospho-D-glycerate  (intracellular)
   Genes: SPN994038_02550 or SPN994038_08740 or SPN994038_14400
   KEGG R01518

3. 2-phospho-D-glycerate hydro-lyase (phosphoenolpyruvate-forming), EC 4.2.1.11
   H2O + phosphoenolpyruvate <-> 2-phospho-D-glycerate  (intracellular)
   Genes: SPN994038_10220
   KEGG R00658

4. ATP:D-fructose-6-phosphate 1-phosphotransferase, EC 2.7.1.11
   H(+) + D-fructofuranose 1,6-bisphosphate(4-) + ADP <-> ATP + beta-D-fructofuranose 6-phosphate(2-)  (intracellular)
   Genes: SPN994038_07930
   KEGG R00756, R04779

5. D-Fructose-1,6-bisphosphate 1-phosphohydrolase, EC 3.1.3.11
   H2O + D-fructofuranose 1,6-bisphosphate(4-) <-> beta-D-fructofuranose 6-phosphate(2-) + phosphate  (intracellular)
   Genes: SPN994038_07930
   KEGG R00762, R04780

6. acetyl-CoA:phosphate acetyltransferase, EC 2.3.1.8
   CoA + acetyl phosphate(2-) <-> acetyl-CoA(4-) + phosphate  (intracellular)
   Genes: SPN994038_09980
   KEGG R00230

7. pyruvate:ferredoxin 2-oxidoreductase (CoA-acetylating), EC 1.2.7.-, 1.2.7.1
   H(+) + CO(2) + reduced ferredoxin + acetyl-CoA(4-) <-> CoA + oxidized ferredoxin + pyruvate  (intracellular)
   Genes: SPN994038_02670 or SPN994038_04350 or SPN994038_10340 or SPN994038_10350 or SPN994038_10360 or SPN994038_10370
   KEGG R01196

8. ATP:pyruvate,water phosphotransferase, EC 2.7.9.2
   H2O + pyruvate + ATP <-> 2 H(+) + AMP + phosphoenolpyruvate + phosphate  (intracellular)
   Genes: SPN994038_07940
   KEGG R00199

9. phosphate:oxaloacetate carboxy-lyase (adding phosphate;phosphoenolpyruvate-forming), EC 4.1.1.31
   H(+) + oxaloacetate + phosphate <-> CO(2) + H2O + phosphoenolpyruvate  (intracellular)
   Genes: SPN994038_09680
   KEGG R00345

10. ATP:acetate phosphotransferase, EC 2.7.2.1, 2.7.2.15
   acetyl phosphate(2-) + ADP <-> acetate + ATP  (intracellular)
   Genes: SPN994038_17930
   KEGG R00315

11. 5,10-Methylenetetrahydrofolate:glycine hydroxymethyltransferase, EC 2.1.2.1
   (6R)-5,10-methylenetetrahydrofolate + H2O + glycine <-> L-serine + (6S)-5,6,7,8-tetrahydrofolate  (intracellular)
   Genes: SPN994038_09110
   KEGG R00945

12. 5,10-methylenetetrahydromethanopterin:glycine hydroxymethyltransferase, EC 2.1.2.-, 2.1.2.1
   H2O + glycine + 5,10-methylenetetrahydromethanopterin(3-) <-> L-serine + 5,6,7,8-tetrahydromethanopterin(3-)  (intracellular)
   Genes: SPN994038_09110
   KEGG R09099

13. L-Serine:glyoxylate aminotransferase, EC 2.6.1.45
   L-serine + glyoxylate <-> glycine + 3-hydroxypyruvate  (intracellular)
   Genes: SPN994038_09110
   KEGG R00588

Subsystem: Methane metabolism